Valine, leucine and isoleucine degradation in Sphingobacterium sp. ML3W
Subsystem of KBase model GCF_000747525.1, a genome-scale metabolic model of Sphingobacterium sp. ML3W. It holds 19 reactions and 13 genes.
The model file names no subsystems; reactions are grouped by the subsystem or pathway that their identifiers have in BiGG, VMH, KEGG or MetaCyc, so a group may be only a fragment of its pathway.

- NAD + 2-methyl-3-hydroxy-butyryl-CoA ⇌ NADH + H+ + 2-Methylacetoacetyl-CoA in the cytosol. (2S,3S)-3-hydroxy-2-methylbutanoyl-CoA:NAD+ oxidoreductase (EC 1.1.1.178, 1.1.1.35), encoded by KO02_RS19895 and KO02_RS06355. KEGG R04203.
- Acetyl-CoA + Propionyl-CoA ⇌ CoA + 2-Methylacetoacetyl-CoA in the cytosol. acetyl-CoA:propanoyl-CoA 2-C-acetyltransferase (EC 2.3.1.16, 2.3.1.9), encoded by KO02_RS19890 and KO02_RS15400. KEGG R00927.
- Dihydrolipoamide + Isobutyryl-CoA ⇌ CoA + S-(2-Methylpropionyl)-dihydrolipoamide in the cytosol. 2-methylpropanoyl-CoA:enzyme N6-(dihydrolipoyl)lysine S-(2-methylpropanoyl)transferase (EC 2.3.1.168), encoded by KO02_RS04275. KEGG R02662.
- Lipoamide + 2-Methyl-1-hydroxypropyl-TPP ⇌ TPP + S-(2-Methylpropionyl)-dihydrolipoamide in the cytosol. rxn07431 (EC 1.2.4.4), encoded by KO02_RS14765. KEGG R07600.
- TPP + H+ + 3MOP → CO2 + 2-Methyl-1-hydroxybutyl-TPP in the cytosol. rxn07434 (EC 1.2.4.4), encoded by KO02_RS14765. KEGG R07603.
- Lipoamide + 2-Methyl-1-hydroxybutyl-TPP ⇌ TPP + S-(2-Methylbutanoyl)-dihydrolipoamide-E in the cytosol. rxn07435 (EC 1.2.4.4), encoded by KO02_RS14765. KEGG R07604.
- Lipoamide + 3-Methyl-1-hydroxybutyl-TPP ⇌ TPP + S-(3-Methylbutanoyl)-dihydrolipoamide-E in the cytosol. rxn07433 (EC 1.2.4.4), encoded by KO02_RS14765. KEGG R07602.
- TPP + H+ + 3-Methyl-2-oxobutanoate → CO2 + 2-Methyl-1-hydroxypropyl-TPP in the cytosol. rxn07430 (EC 1.2.4.4), encoded by KO02_RS14765. KEGG R07599.
- TPP + H+ + 4MOP → CO2 + 3-Methyl-1-hydroxybutyl-TPP in the cytosol. rxn07432 (EC 1.2.4.4), encoded by KO02_RS14765. KEGG R07601.
- Dihydrolipoamide + Isovaleryl-CoA ⇌ CoA + S-(3-Methylbutanoyl)-dihydrolipoamide-E in the cytosol. 3-methylbutanoyl-CoA:enzyme N6-(dihydrolipoyl)lysine S-(3-methylbutanoyl)transferase (EC 2.3.1.168), encoded by KO02_RS04275. KEGG R04097.
- Dihydrolipoamide + 2-Methylbutyryl-CoA ⇌ CoA + S-(2-Methylbutanoyl)-dihydrolipoamide-E in the cytosol. (S)-2-methylbutanoyl-CoA:enzyme N6-(dihydrolipoyl)lysine S-(2-methylbutanoyl)transferase (EC 2.3.1.168), encoded by KO02_RS04275. KEGG R03174.
- 2-Oxoglutarate + L-Isoleucine ⇌ L-Glutamate + 3MOP in the cytosol. L-Isoleucine:2-oxoglutarate aminotransferase (EC 2.6.1.42), encoded by KO02_RS19150 and KO02_RS19545. KEGG R02199.
- 2-Oxoglutarate + L-Valine ⇌ L-Glutamate + 3-Methyl-2-oxobutanoate in the cytosol. L-Valine:2-oxoglutarate aminotransferase (EC 2.6.1.42, 2.6.1.6), encoded by KO02_RS19150 and KO02_RS19545. KEGG R01214.
- 2-Oxoglutarate + L-Leucine ⇌ L-Glutamate + 4MOP in the cytosol. L-Leucine:2-oxoglutarate aminotransferase (EC 2.6.1.42, 2.6.1.6, 2.6.1.67), encoded by KO02_RS19150 and KO02_RS19545. KEGG R01090.
- H2O + NAD + L-Leucine ⇌ NADH + NH3 + H+ + 4MOP in the cytosol. L-leucine:NAD+ oxidoreductase(deaminating) (EC 1.4.1.9), encoded by KO02_RS14025. KEGG R01088.
- H2O + NAD + L-Valine ⇌ NADH + NH3 + H+ + 3-Methyl-2-oxobutanoate in the cytosol. L-Valine:NAD+ oxidoreductase(deaminating) (EC 1.4.1.-, 1.4.1.23, 1.4.1.9), encoded by KO02_RS14025. KEGG R01434.
- H2O + Methacrylyl-CoA ⇌ (S)-3-Hydroxyisobutyryl-CoA in the cytosol. (S)-3-Hydroxyisobutyryl-CoA hydro-lyase (EC 4.2.1.17), encoded by KO02_RS13570 and KO02_RS01090 and KO02_RS22295. KEGG R04224.
- 2-methyl-3-hydroxy-butyryl-CoA ⇌ H2O + Tiglyl-CoA in the cytosol. (2S,3S)-3-Hydroxy-2-methylbutanoyl-CoA hydro-liase (EC 4.2.1.17), encoded by (KO02_RS13570 and KO02_RS01090 and KO02_RS22295) or (KO02_RS19895 and KO02_RS06355). KEGG R04204.
- ATP + H2CO3 + Dimethylacryloyl-CoA ⇌ ADP + Phosphate + H+ + 3-Methylglutaconyl-CoA in the cytosol. 3-Methylcrotonoyl-CoA:carbon-dioxide ligase (ADP-forming) (EC 6.4.1.4), encoded by KO02_RS13585. KEGG R04138.

Genes: KO02_RS14765, KO02_RS19895, KO02_RS06355, KO02_RS04275, KO02_RS19150, KO02_RS19545, KO02_RS14025, KO02_RS13570, KO02_RS01090, KO02_RS22295, KO02_RS13585, KO02_RS19890, KO02_RS15400